Cardiolipin Biosynthesis CL(i-13:0/14:0/i-15:0/25:0) (SMP0231533, PW233276)

Organism: Homo sapiens
Category: Metabolite Pathway / Metabolic

Summary:
Cardiolipin (CL) is an important component of the inner mitochondrial membrane where it constitutes about 20% of the total lipid composition. It is essential for the optimal function of numerous enzymes that are involved in mitochondrial energy metabolism (Wikipedia). Cardiolipin biosynthesis occurs mainly in the mitochondria, but there also exists an alternative synthesis route for CDP-diacylglycerol that takes place in the endoplasmic reticulum. This second route may supplement this pathway. All membrane-localized enzymes are coloured dark green in the image. First, dihydroxyacetone phosphate (or glycerone phosphate) from glycolysis is used by the cytosolic enzyme glycerol-3-phosphate dehydrogenase [NAD(+)] to synthesize sn-glycerol 3-phosphate. Second, the mitochondrial outer membrane enzyme glycerol-3-phosphate acyltransferase esterifies an acyl-group to the sn-1 position of sn-glycerol 3-phosphate to form 1-acyl-sn-glycerol 3-phosphate (lysophosphatidic acid or LPA). Third, the enzyme 1-acyl-sn-glycerol-3-phosphate acyltransferase converts LPA into phosphatidic acid (PA or 1,2-diacyl-sn-glycerol 3-phosphate) by esterifying an acyl-group to the sn-2 position of the glycerol backbone. PA is then transferred to the inner mitochondrial membrane to continue cardiolipin synthesis. Fourth, magnesium-dependent phosphatidate cytidylyltransferase catalyzes the conversion of PA into CDP-diacylglycerol. Fifth, CDP-diacylglycerol--glycerol-3-phosphate 3-phosphatidyltransferase synthesizes phosphatidylglycerophosphate (PGP). Sixth, phosphatidylglycerophosphatase and protein-tyrosine phosphatase dephosphorylates PGP to form phosphatidylglycerol (PG). Last, cardiolipin synthase catalyzes the synthesis of cardiolipin by transferring a phosphatidyl group from a second CDP-diacylglycerol to PG. It requires a divalent metal cation cofactor.

Reactions among these elements:
1. Dihydroxyacetone phosphate + NADH => Glycerol 3-phosphate + NAD; enzyme: Glycerol-3-phosphate dehydrogenase [NAD(+)], cytoplasmic (GPD1)
2. Isotridecanoyl-CoA + Glycerol 3-phosphate => Coenzyme A + LysoPA(i-13:0/0:0); enzyme: Glycerol-3-phosphate acyltransferase (GPAM)

Proteins:
Glycerol-3-phosphate dehydrogenase [NAD(+)], cytoplasmic (GPD1, P21695); 1-Acyl-sn-glycerol-3-phosphate acyltransferase epsilon (AGPAT5, Q9NUQ2); Phosphatidate cytidylyltransferase 2 (CDS2, O95674); CDP-diacylglycerol--glycerol-3-phosphate 3-phosphatidyltransferase, mitochondrial (PGS1, Q32NB8); Phosphatidylglycerophosphatase and protein-tyrosine phosphatase 1 (PTPMT1, Q8WUK0); Cardiolipin synthase (CRLS1, Q9UJA2); Glycerol-3-phosphate acyltransferase

Genes in the diagram:
GPAM

Metabolites:
Coenzyme A; Cytidine monophosphate; Cytidine triphosphate; Dihydroxyacetone phosphate; Glycerol 3-phosphate; Hydrogen Ion; Isotridecanoyl-CoA; LysoPA(i-13:0/0:0); NAD; NADH; PG(16:0/16:0); Phosphate; Pyrophosphate; Tetradecanoyl-CoA ; Water

References:
PMID 16678169, PMID 21173190, PMID 22409430, PMID 16460752, PMID 24549054, PMID 7772607, PMID 14702039, PMID 17974005